Benzoate degradation in Lactobacillus delbrueckii subsp. lactis
Subsystem of Lactobacillus delbrueckii subsp. lactis strain KCCM 34717 (Tjmoutinho/Lactobacillus), a genome-scale metabolic model of Lactobacillus delbrueckii subsp. lactis. It holds 3 reactions and 2 genes.
The model file names no subsystems; reactions are grouped by the subsystem or pathway that their identifiers have in BiGG, VMH, KEGG or MetaCyc, so a group may be only a fragment of its pathway.

1. 4-Carboxymuconolactone carboxy-lyase, EC 4.1.1.44
   H+ + 4-Carboxymuconolactone → CO2 + 3-oxoadipate-enol-lactone  (cytosol)
   Genes: 29397_._15_._peg_._780

2. 4-oxalocrotonate tautomerase, EC 5.3.2.-, 5.3.2.6
   2-Hydroxymuconate → 4-Oxalocrotonate  (cytosol)
   Genes: 29397_._15_._peg_._1808

3. 4-hydroxybenzoate,NADPH:oxygen oxidoreductase (1-hydroxylating, decarboxylating), EC 1.14.13.64
   H2O + NADP + CO2 + Quinol → NADPH + O2 + 2 H+ + 4-Hydroxybenzoate  (cytosol)

Genes: 29397_._15_._peg_._780, 29397_._15_._peg_._1808